# Cardiolipin Biosynthesis CL(16:0/18:1(9Z)/18:1(9Z)/18:0) (SMP0077428, PW078444)

Organism: Bos taurus
Category: Metabolite Pathway / Metabolic
Propagated by homology from SMP0027231

## Description
Cardiolipin (CL) is an important component of the inner mitochondrial membrane where it constitutes about 20% of the total lipid composition. It is essential for the optimal function of numerous enzymes that are involved in mitochondrial energy metabolism. (Wikipedia) Cardiolipin biosynthesis occurs mainly in the mitochondria, but there also exists an alternative synthesis route for CDP-diacylglycerol that takes place in the endoplasmic reticulum. This second route may supplement this pathway. All membrane-localized enzymes are coloured dark green in the image. First, dihydroxyacetone phosphate (or glycerone phosphate) from glycolysis is used by the cytosolic enzyme glycerol-3-phosphate dehydrogenase [NAD(+)] to synthesize sn-glycerol 3-phosphate. Second, the mitochondrial outer membrane enzyme glycerol-3-phosphate acyltransferase esterifies an acyl-group to the sn-1 position of sn-glycerol 3-phosphate to form 1-acyl-sn-glycerol 3-phosphate (lysophosphatidic acid or LPA). Third, the enzyme 1-acyl-sn-glycerol-3-phosphate acyltransferase converts LPA into phosphatidic acid (PA or 1,2-diacyl-sn-glycerol 3-phosphate) by esterifying an acyl-group to the sn-2 position of the glycerol backbone. PA is then transferred to the inner mitochondrial membrane to continue cardiolipin synthesis. Fourth, magnesium-dependent phosphatidate cytidylyltransferase catalyzes the conversion of PA into CDP-diacylglycerol. Fifth, CDP-diacylglycerol--glycerol-3-phosphate 3-phosphatidyltransferase synthesizes phosphatidylglycerophosphate (PGP). Sixth, phosphatidylglycerophosphatase and protein-tyrosine phosphatase dephosphorylates PGP to form phosphatidylglycerol (PG). Last, cardiolipin synthase catalyzes the synthesis of cardiolipin by transferring a phosphatidyl group from a second CDP-diacylglycerol to PG. It requires a divalent metal cation cofactor.

## Reactions and transport
1. NADH + Dihydroxyacetone phosphate + Hydrogen Ion => NAD + Glycerol 3-phosphate; catalyst: Glycerol-3-phosphate dehydrogenase [NAD(+)], cytoplasmic (GPD1)
2. Palmityl-CoA + Glycerol 3-phosphate => Coenzyme A + LPA(16:0/0:0); catalyst: Dihydroxyacetone phosphate acyltransferase (GNPAT)
3. Oleoyl-CoA + LPA(16:0/0:0) => Coenzyme A + PA(16:0/18:1(9Z)); catalyst: 1-acyl-sn-glycerol-3-phosphate acyltransferase delta (AGPAT4)
4. Transport: PA(16:0/18:1(9Z)) [Mitochondrial Outer Membrane] => PA(16:0/18:1(9Z)) [Mitochondrial Inner Membrane]
5. PA(16:0/18:1(9Z)) + Cytidine triphosphate => CDP-DG(16:0/18:1(9Z)) + Pyrophosphate; catalyst: Phosphatidate cytidylyltransferase 2 (CDS2); EC 2.7.7.41
6. CDP-DG(16:0/18:1(9Z)) + Glycerol 3-phosphate => Cytidine monophosphate + PGP(16:0/18:1(9Z)); catalyst: CDP-diacylglycerol--glycerol-3-phosphate 3-phosphatidyltransferase, mitochondrial (PGS1); EC 2.7.8.5
7. Water + PGP(16:0/18:1(9Z)) => PG(16:0/18:1(9Z)) + Phosphate; catalyst: Protein tyrosine phosphatase, mitochondrial 1 (PTPMT1)
8. CDP-DG(18:1(9Z)/18:0) + PG(16:0/18:1(9Z)) => Cytidine monophosphate + CL(16:0/18:1(9Z)/18:1(9Z)/18:0); catalyst: CRLS1 protein (CRLS1)

## Linked pathways
Glycolysis via Dihydroxyacetone phosphate

## Proteins
Glycerol-3-phosphate dehydrogenase [NAD(+)], cytoplasmic (GPD1, Q5EA88); Phosphatidate cytidylyltransferase 2 (CDS2, A0JNC1); Dihydroxyacetone phosphate acyltransferase (GNPAT, A4IF87); CDP-diacylglycerol--glycerol-3-phosphate 3-phosphatidyltransferase, mitochondrial (PGS1, Q2KJ28); CRLS1 protein (CRLS1, A5PJS7); Protein tyrosine phosphatase, mitochondrial 1 (PTPMT1, Q2NKZ7); 1-acyl-sn-glycerol-3-phosphate acyltransferase delta (AGPAT4, Q5E9R2)

## Metabolites
CDP-DG(16:0/18:1(9Z)); CDP-DG(18:1(9Z)/18:0); CL(16:0/18:1(9Z)/18:1(9Z)/18:0); Coenzyme A; Cytidine monophosphate; Cytidine triphosphate; Dihydroxyacetone phosphate; Glycerol 3-phosphate; Hydrogen Ion; LPA(16:0/0:0); NAD; NADH; Oleoyl-CoA; PA(16:0/18:1(9Z)); PG(16:0/18:1(9Z)); PGP(16:0/18:1(9Z)); Palmityl-CoA; Phosphate; Pyrophosphate; Water

## References
PMID 22409430, PMID 16305752, PMID 19393038